De Novo Triacylglycerol Biosynthesis TG(18:1(11Z)/20:0/20:3(5Z,8Z,11Z)) (SMP0021729, PW022604)

Organism: Homo sapiens
Category: Metabolic

Description
A triglyceride (TG, triacylglycerol, TAG, or triacylglyceride) is an ester derived from glycerol and three fatty acids. Triglycerides are the main constituents of body fat in humans and other animals, as well as vegetable fat. They are also present in the blood to enable the bidirectional transference of adipose fat and blood glucose from the liver, and are a major component of human skin oils. (Wikipedia) De novo biosynthesis of triglycerides is also known as the phosphatidic acid pathway, and it is mainly associated with the liver and adipose tissue. All membrane-localized enzymes are coloured dark green in the image. First, dihydroxyacetone phosphate (or glycerone phosphate) from glycolysis is used by the cytosolic enzyme glycerol-3-phosphate dehydrogenase [NAD(+)] to synthesize sn-glycerol 3-phosphate. Second, the mitochondrial outer membrane enzyme glycerol-3-phosphate acyltransferase esterifies an acyl-group to the sn-1 position of sn-glycerol 3-phosphate to form 1-acyl-sn-glycerol 3-phosphate (lysophosphatidic acid or LPA). The next three steps are localized to the endoplasmic reticulum membrane. The enzyme 1-acyl-sn-glycerol-3-phosphate acyltransferase converts LPA into phosphatidic acid (1,2-diacyl-sn-glycerol 3-phosphate) by esterifying an acyl-group to the sn-2 position of the glycerol backbone. Next, magnesium-dependent phosphatidate phosphatase catalyzes the conversion of phosphatidic acid into diacylglycerol. Last, the enzyme diacylglycerol O-acyltransferase synthesizes triacylglycerol from diacylglycerol and a fatty acyl-CoA.

Proteins
Glycerol-3-phosphate acyltransferase 1, mitochondrial (GPAM, Q9HCL2); Glycerol-3-phosphate dehydrogenase [NAD(+)], cytoplasmic (GPD1, P21695); 1-acyl-sn-glycerol-3-phosphate acyltransferase alpha (AGPAT1, Q99943); Diacylglycerol O-acyltransferase 1 (DGAT1, O75907); Phosphatidate phosphatase LPIN1 (LPIN1, Q14693)

Metabolites
Coenzyme A; DG(18:1(11Z)/20:0/0:0); Dihydroxyacetone phosphate; Eicosanoyl-CoA; Glycerol 3-phosphate; Hydrogen Ion; LPA(18:1(11Z)/0:0); Meadoyl-CoA; NAD; NADH; PA(18:1(11Z)/20:0); Phosphate; TG(18:1(11Z)/20:0/20:3(5Z,8Z,11Z)); Water; cis-Vaccenoyl-CoA

Reactions
1. NADH + Dihydroxyacetone phosphate + Hydrogen Ion => NAD + Glycerol 3-phosphate; catalysed by Glycerol-3-phosphate dehydrogenase [NAD(+)], cytoplasmic (GPD1)
2. Glycerol 3-phosphate + cis-Vaccenoyl-CoA => Coenzyme A + LPA(18:1(11Z)/0:0); catalysed by Glycerol-3-phosphate acyltransferase 1, mitochondrial (GPAM)
3. Eicosanoyl-CoA + LPA(18:1(11Z)/0:0) => Coenzyme A + PA(18:1(11Z)/20:0); catalysed by 1-acyl-sn-glycerol-3-phosphate acyltransferase alpha (AGPAT1)
4. Water + PA(18:1(11Z)/20:0) => DG(18:1(11Z)/20:0/0:0) + Phosphate; catalysed by Phosphatidate phosphatase LPIN1 (LPIN1)
5. DG(18:1(11Z)/20:0/0:0) + Meadoyl-CoA => Coenzyme A + TG(18:1(11Z)/20:0/20:3(5Z,8Z,11Z)); catalysed by Diacylglycerol O-acyltransferase 1 (DGAT1)

Linked pathways
Glycolysis via Dihydroxyacetone phosphate

References
PMID 18238778, PMID 21873652, PMID 16214399, PMID 8944226, PMID 24549054, PMID 7772607, PMID 14702039, PMID 17974005